# Cardiolipin Biosynthesis CL(i-19:0/10:0/i-19:0/10:0) (SMP0670528)

Organism: Escherichia coli (strain 55989 / EAEC)
Category: Metabolite Pathway / Metabolic
Propagated by homology from SMP0641551

## Summary
Phospholipids are membrane components in E. coli. The major phospholipids of E. coli are phosphatidylethanolamine, phosphatidylglycerol, and cardiolipin. All phospholipids contain sn-glycerol-3-phosphate esterified with fatty acids at the sn-1 and sn-2 positions. The reaction starts from a glycerone phosphate (dihydroxyacetone phosphate) produced in glycolysis. The glycerone phosphate is transformed into an sn-glycerol 3-phosphate (glycerol 3 phosphate) by NADPH-driven glycerol-3-phosphate dehydrogenase. sn-Glycerol 3-phosphate is transformed to a 1-acyl-sn-glycerol 3-phosphate (lysophosphatidic acid). This can be achieved by an sn-glycerol-3-phosphate acyltransferase that interacts either with a long-chain acyl-CoA or with an acyl-[acp]. The 1-acyl-sn-glycerol 3-phosphate is transformed into a 1,2-diacyl-sn-glycerol 3-phosphate (phosphatidic acid) through a 1-acylglycerol-3-phosphate O-acyltransferase. This compound is then converted into a CPD-diacylglycerol through a CTP phosphatidate cytididyltransferase. CPD-diacylglycerol can be transformed either into an L-1-phosphatidylserine or an L-1-phosphatidylglycerol-phosphate through a phosphatidylserine synthase or a phosphatidylglycerophosphate synthase, respectively. The L-1-phosphatidylserine transforms into L-1-phosphatidylethanolamine through a phosphatidylserine decarboxylase. On the other hand, L-1-phosphatidylglycerol-phosphate gets transformed into an L-1-phosphatidyl-glycerol through a phosphatidylglycerophosphatase. These 2 products combine to produce a cardiolipin and an ethanolamine. The L-1 phosphatidyl-glycerol can also interact with cardiolipin synthase resulting in a glycerol and a cardiolipin.

## References
PMID 19165319